One subsystem of Klebsiella_pneumoniae_MGH_78578_SEED_model (yw595/SEED), a genome-scale metabolic model of Klebsiella pneumoniae subsp. pneumoniae MGH 78578: 35 reactions and 22 genes.

reaction | equation | compartment | EC | gene rule | PMID
AMP phosphoribohydrolase | H2O + AMP <-> ribose-5-phosphate + Adenine | cytosol | 3.2.2.4 | peg.2454 | -
Adenosine ribohydrolase | H2O + Adenosine <-> D-Ribose + Adenine | cytosol | 3.2.2.1 | (peg.1923) or (peg.24) | -
Inosine ribohydrolase | H2O + Inosine <-> D-Ribose + HYXN | cytosol | 3.2.2.1 | (peg.1923) or (peg.24) | -
Guanosine ribohydrolase | H2O + Guanosine <-> D-Ribose + Guanine | cytosol | 3.2.2.1 | (peg.1923) or (peg.24) | -
Xanthosine ribohydrolase | H2O + Xanthosine <-> D-Ribose + XAN | cytosol | 3.2.2.1 | (peg.1923) or (peg.24) | -
Xanthosine:orthophosphate ribosyltransferase | Phosphate + H+ + Xanthosine <-> XAN + Ribose 1-phosphate | cytosol | 2.4.2.-, 2.4.2.1 | peg.4852 | -
XMP:pyrophosphate phosphoribosyltransferase | PRPP + XAN -> PPi + XMP | cytosol | 2.4.2.8 | (peg.135) or (peg.249) | -
Xanthosine-5'-phosphate:L-glutamine amido-ligase (AMP-forming) | H2O + ATP + L-Glutamine + XMP -> PPi + AMP + L-Glutamate + H+ + GMP | cytosol | 6.3.5.2 | peg.2840 | -
NADH:guanosine-5'-phosphate oxidoreductase(deaminating) | NADPH + 2 H+ + GMP -> NADP + NH3 + IMP | cytosol | 1.7.1.7 | peg.108 | -
ATP:inosine 5'-phosphotransferase | ATP + Inosine <-> ADP + IMP | cytosol | 2.7.1.73 | peg.464 | -
IMP:NAD+ oxidoreductase | H2O + NAD + IMP <-> NADH + H+ + XMP | cytosol | 1.1.1.205 | peg.2841 | -
Xanthosine 5'-phosphate phosphohydrolase | H2O + XMP -> Phosphate + H+ + Xanthosine | cytosol | 3.1.3.5 | (peg.4278) or (peg.467) | -
IMP:L-aspartate ligase (GDP-forming) | GTP + L-Aspartate + IMP -> Phosphate + GDP + 2 H+ + Adenylosuccinate | cytosol | 6.3.4.4 | peg.4590 | -
N6-(1,2-Dicarboxyethyl)AMP AMP-lyase | Adenylosuccinate <-> AMP + Fumarate | cytosol | 4.3.2.2 | peg.1157 | -
Inosine 5'-monophosphate phosphohydrolase | H2O + IMP -> Phosphate + H+ + Inosine | cytosol | 3.1.3.5 | (peg.4278) or (peg.467) | -
inosine:orthophosphate ribosyltransferase | Phosphate + H+ + Inosine <-> HYXN + Ribose 1-phosphate | cytosol | 2.4.2.15 | peg.4852 | -
Deoxyinosine:orthophosphate ribosyltransferase | Phosphate + H+ + Deoxyinosine <-> HYXN + deoxyribose-1-phosphate | cytosol | 2.4.2.4 | peg.4852 | -
IMP:pyrophosphate phosphoribosyltransferase | PRPP + HYXN -> PPi + IMP | cytosol | 2.4.2.8 | peg.135 | -
Adenosine:orthophosphate ribosyltransferase | Phosphate + H+ + Adenosine <-> Adenine + Ribose 1-phosphate | cytosol | 2.4.2.1 | peg.4852 | -
Adenine aminohydrolase | H2O + H+ + Adenine -> NH3 + HYXN | cytosol | 3.5.4.2 | peg.2558 | -
AMP:pyrophosphate phosphoribosyltransferase | PRPP + Adenine -> PPi + AMP | cytosol | 2.4.2.8 | peg.456 | -
guanosine:orthophosphate ribosyltransferase | Phosphate + H+ + Guanosine <-> Guanine + Ribose 1-phosphate | cytosol | 2.4.2.15 | peg.4852 | -
GMP:pyrophosphate phosphoribosyltransferase | PRPP + Guanine -> PPi + GMP | cytosol | 2.4.2.7 | (peg.135) or (peg.249) | -
Guanosine 5'-monophosphate phosphohydrolase | H2O + GMP -> Phosphate + H+ + Guanosine | cytosol | 3.1.3.5 | (peg.4278) or (peg.467) | -
ATP:inosine 5'-phosphotransferase | ATP + Guanosine <-> ADP + GMP | cytosol | 2.7.1.73 | peg.464 | -
Guanine aminohydrolase | H2O + H+ + Guanine -> NH3 + XAN | cytosol | 3.5.4.3 | peg.1800 | -
ATP:AMP phosphotransferase | ATP + AMP <-> 2 ADP | cytosol | 2.7.4.3 | peg.462 | -
2'-Deoxyguanosine 5'-monophosphate phosphohydrolase | H2O + dGMP -> Phosphate + H+ + Deoxyguanosine | cytosol | 3.1.3.5 | (peg.4278) or (peg.467) | -
dGTP triphosphohydrolase | H2O + dGTP <-> H+ + Deoxyguanosine + Triphosphate | cytosol | 3.1.5.1 | (peg.1345) or (peg.179) | -
ATP:AMP phosphotransferase | ATP + dAMP <-> ADP + dADP | cytosol | 2.7.4.3 | peg.462 | -
2'-Deoxyadenosine 5'-monophosphate phosphohydrolase | H2O + dAMP -> Phosphate + H+ + Deoxyadenosine | cytosol | 3.1.3.5 | (peg.4278) or (peg.467) | -
Deoxyadenosine aminohydrolase | H2O + H+ + Deoxyadenosine -> NH3 + Deoxyinosine | cytosol | 3.5.4.4 | peg.1972 | -
Adenosine 5'-monophosphate phosphohydrolase | H2O + AMP -> Phosphate + H+ + Adenosine | cytosol | 3.1.3.5 | (peg.4278) or (peg.467) | -
Adenosine aminohydrolase | H2O + H+ + Adenosine -> NH3 + Inosine | cytosol | 3.5.4.4 | peg.1972 | -
ATP:nucleoside-diphosphate phosphatransferase | ATP + GDP <-> ADP + GTP | cytosol | 2.7.4.6 | peg.2855 | -

Subsystem: Purine conversions